One subsystem of KBase model GCF_000025885.1, a genome-scale metabolic model of Aminobacterium colombiense DSM 12261: 51 reactions and 9 genes.
The model file names no subsystems; reactions are grouped by the subsystem or pathway that their identifiers have in BiGG, VMH, KEGG or MetaCyc, so a group may be only a fragment of its pathway.

1. sn-Glycerol-3-phosphate:NADP+ 2-oxidoreductase, EC 1.1.1.94
   NADP + Glycerol-3-phosphate <-> NADPH + H+ + Glycerone-phosphate  (cytosol)
   Genes: AMICO_RS08280
   KEGG R00844

2. sn-Glycerol-3-phosphate:NAD+ 2-oxidoreductase, EC 1.1.1.8, 1.1.1.94
   NAD + Glycerol-3-phosphate <-> NADH + H+ + Glycerone-phosphate  (cytosol)
   Genes: AMICO_RS08280
   KEGG R00842

3. glycerol-3-phosphate acyltransferase (C18:0), EC 2.3.1.15
   H+ + Glycerol-3-phosphate + Octadecanoyl-ACP -> ACP + 1-octadecanoyl-sn-glycerol 3-phosphate  (cytosol)
   Genes: plsX [AMICO_RS05455] and plsY [AMICO_RS02805]

4. 1-octadecanoyl-sn-glycerol 3-phosphate O-acyltransferase (n-C18:0), EC 2.3.1.51
   2 H+ + Octadecanoyl-ACP + 1-octadecanoyl-sn-glycerol 3-phosphate -> ACP + 1,2-dioctadecanoyl-sn-glycerol 3-phosphate  (cytosol)
   Genes: AMICO_RS05565

5. CDP-diacylglycerol synthetase (n-C18:0), EC 2.7.7.41
   CTP + 1,2-dioctadecanoyl-sn-glycerol 3-phosphate <-> PPi + H+ + CDP-1,2-dioctadecanoylglycerol  (cytosol)
   Genes: AMICO_RS04460

6. Phosphatidylserine syntase (n-C18:0), EC 2.7.8.8
   L-Serine + CDP-1,2-dioctadecanoylglycerol -> CMP + 2 H+ + phosphatidylserine dioctadecanoyl  (cytosol)
   Genes: pssA [AMICO_RS01235]

7. Phosphatidylserine decarboxylase (n-C18:0), EC 4.1.1.65
   2 H+ + phosphatidylserine dioctadecanoyl <-> CO2 + phosphatidylethanolamine dioctadecanoyl  (cytosol)
   Genes: AMICO_RS01230

8. Phosphatidylglycerol synthase (n-C18:0), EC 2.7.8.5
   Glycerol-3-phosphate + CDP-1,2-dioctadecanoylglycerol <-> CMP + Phosphatidylglycerophosphate dioctadecanoyl  (cytosol)
   Genes: pgsA [AMICO_RS07280]

9. phosphatidylglycerol phosphate phosphatase (n-C18:0), EC 3.1.3.27
   H2O + Phosphatidylglycerophosphate dioctadecanoyl -> Phosphate + H+ + Phosphatidylglycerol dioctadecanoyl  (cytosol)
   Genes: AMICO_RS01970

10. glycerol-3-phosphate acyltransferase (C12:0), EC 2.3.1.15
   Glycerol-3-phosphate + Dodecanoyl-ACP -> ACP + 1-dodecanoyl-sn-glycerol 3-phosphate  (cytosol)
   Genes: plsX [AMICO_RS05455] and plsY [AMICO_RS02805]

11. 1-tetradecanoyl-sn-glycerol 3-phosphate O-acyltransferase (n-C12:0), EC 2.3.1.51
   H+ + Dodecanoyl-ACP + 1-dodecanoyl-sn-glycerol 3-phosphate -> ACP + 1,2-didodecanoyl-sn-glycerol 3-phosphate  (cytosol)
   Genes: AMICO_RS05565

12. CDP-diacylglycerol synthetase (n-C12:0), EC 2.7.7.41
   CTP + 1,2-didodecanoyl-sn-glycerol 3-phosphate <-> PPi + H+ + CDP-1,2-didodecanoylglycerol  (cytosol)
   Genes: AMICO_RS04460

13. Phosphatidylserine syntase (n-C12:0), EC 2.7.8.8
   L-Serine + CDP-1,2-didodecanoylglycerol -> CMP + 2 H+ + phosphatidylserine didodecanoyl  (cytosol)
   Genes: pssA [AMICO_RS01235]

14. Phosphatidylserine decarboxylase (n-C12:0), EC 4.1.1.65
   2 H+ + phosphatidylserine didodecanoyl <-> CO2 + phosphatidylethanolamine didodecanoyl  (cytosol)
   Genes: AMICO_RS01230

15. Phosphatidylglycerol synthase (n-C12:0), EC 2.7.8.5
   Glycerol-3-phosphate + CDP-1,2-didodecanoylglycerol <-> CMP + Phosphatidylglycerophosphate didodecanoyl  (cytosol)
   Genes: pgsA [AMICO_RS07280]

16. phosphatidylglycerol phosphate phosphatase (n-C14:0), EC 3.1.3.27
   H2O + Phosphatidylglycerophosphate didodecanoyl -> Phosphate + H+ + Phosphatidylglycerol didodecanoyl  (cytosol)
   Genes: AMICO_RS01970

17. glycerol-3-phosphate acyltransferase (C14:0), EC 2.3.1.15
   Glycerol-3-phosphate + Myristoyl-ACP -> ACP + 1-tetradecanoyl-sn-glycerol 3-phosphate  (cytosol)
   Genes: plsX [AMICO_RS05455] and plsY [AMICO_RS02805]

18. 1-tetradecanoyl-sn-glycerol 3-phosphate O-acyltransferase (n-C14:0), EC 2.3.1.51
   H+ + Myristoyl-ACP + 1-tetradecanoyl-sn-glycerol 3-phosphate -> ACP + 1,2-ditetradecanoyl-sn-glycerol 3-phosphate  (cytosol)
   Genes: AMICO_RS05565

19. CDP-diacylglycerol synthetase (n-C14:0), EC 2.7.7.41
   CTP + 1,2-ditetradecanoyl-sn-glycerol 3-phosphate <-> PPi + H+ + CDP-1,2-ditetradecanoylglycerol  (cytosol)
   Genes: AMICO_RS04460

20. Phosphatidylserine syntase (n-C14:0), EC 2.7.8.8
   L-Serine + CDP-1,2-ditetradecanoylglycerol -> CMP + 2 H+ + phosphatidylserine ditetradecanoyl  (cytosol)
   Genes: pssA [AMICO_RS01235]

21. Phosphatidylserine decarboxylase (n-C14:0), EC 4.1.1.65
   2 H+ + phosphatidylserine ditetradecanoyl <-> CO2 + phosphatidylethanolamine ditetradecanoyl  (cytosol)
   Genes: AMICO_RS01230

22. Phosphatidylglycerol synthase (n-C14:0), EC 2.7.8.5
   Glycerol-3-phosphate + CDP-1,2-ditetradecanoylglycerol <-> CMP + Phosphatidylglycerophosphate ditetradecanoyl  (cytosol)
   Genes: pgsA [AMICO_RS07280]

23. phosphatidylglycerol phosphate phosphatase (n-C14:0), EC 3.1.3.27
   H2O + Phosphatidylglycerophosphate ditetradecanoyl -> Phosphate + H+ + Phosphatidylglycerol ditetradecanoyl  (cytosol)
   Genes: AMICO_RS01970

24. glycerol-3-phosphate acyltransferase (C18:1), EC 2.3.1.15
   2 H+ + Glycerol-3-phosphate + Octadecenoyl-ACP -> ACP + 1-octadec-11-enoyl-sn-glycerol 3-phosphate  (cytosol)
   Genes: plsX [AMICO_RS05455] and plsY [AMICO_RS02805]

25. 1-octadec-7-enoyl-sn-glycerol 3-phosphate O-acyltransferase (n-C18:1), EC 2.3.1.51
   H+ + Octadecenoyl-ACP + 1-octadec-11-enoyl-sn-glycerol 3-phosphate -> ACP + 1,2-dioctadec-11-enoyl-sn-glycerol 3-phosphate  (cytosol)
   Genes: AMICO_RS05565

26. CDP-diacylglycerol synthetase (n-C18:1), EC 2.7.7.41
   CTP + 1,2-dioctadec-11-enoyl-sn-glycerol 3-phosphate <-> PPi + H+ + CDP-1,2-dioctadec-11-enoylglycerol  (cytosol)
   Genes: AMICO_RS04460

27. Phosphatidylglycerol synthase (n-C18:1), EC 2.7.8.5
   Glycerol-3-phosphate + CDP-1,2-dioctadec-11-enoylglycerol <-> CMP + Phosphatidylglycerophosphate dioctadec-11-enoyl  (cytosol)
   Genes: pgsA [AMICO_RS07280]

28. phosphatidylglycerol phosphate phosphatase (n-C18:1), EC 3.1.3.27
   H2O + Phosphatidylglycerophosphate dioctadec-11-enoyl -> Phosphate + H+ + Phosphatidylglycerol dioctadec-11-enoyl  (cytosol)
   Genes: AMICO_RS01970

29. Phosphatidylserine syntase (n-C18:1), EC 2.7.8.8
   L-Serine + CDP-1,2-dioctadec-11-enoylglycerol -> CMP + 2 H+ + phosphatidylserine dioctadec-11-enoyl  (cytosol)
   Genes: pssA [AMICO_RS01235]

30. Phosphatidylserine decarboxylase (n-C18:1), EC 4.1.1.65
   2 H+ + phosphatidylserine dioctadec-11-enoyl <-> CO2 + phosphatidylethanolamine dioctadec-11-enoyl  (cytosol)
   Genes: AMICO_RS01230

31. glycerol-3-phosphate acyltransferase (C14:1), EC 2.3.1.15
   2 H+ + Glycerol-3-phosphate + Tetradecenoyl-ACP -> ACP + 1-tetradec-7-enoyl-sn-glycerol 3-phosphate  (cytosol)
   Genes: plsX [AMICO_RS05455] and plsY [AMICO_RS02805]

32. 1-tetradec-7-enoyl-sn-glycerol 3-phosphate O-acyltransferase (n-C14:1), EC 2.3.1.51
   H+ + Tetradecenoyl-ACP + 1-tetradec-7-enoyl-sn-glycerol 3-phosphate -> ACP + 1,2-ditetradec-7-enoyl-sn-glycerol 3-phosphate  (cytosol)
   Genes: AMICO_RS05565

33. CDP-diacylglycerol synthetase (n-C14:1), EC 2.7.7.41
   CTP + 1,2-ditetradec-7-enoyl-sn-glycerol 3-phosphate <-> PPi + H+ + CDP-1,2-ditetradec-7-enoylglycerol  (cytosol)
   Genes: AMICO_RS04460

34. Phosphatidylglycerol synthase (n-C14:1), EC 2.7.8.5
   Glycerol-3-phosphate + CDP-1,2-ditetradec-7-enoylglycerol <-> CMP + Phosphatidylglycerophosphate ditetradec-7-enoyl  (cytosol)
   Genes: pgsA [AMICO_RS07280]

35. phosphatidylglycerol phosphate phosphatase (n-C14:1), EC 3.1.3.27
   H2O + Phosphatidylglycerophosphate ditetradec-7-enoyl -> Phosphate + H+ + Phosphatidylglycerol ditetradec-7-enoyl  (cytosol)
   Genes: AMICO_RS01970

36. Phosphatidylserine syntase (n-C14:1), EC 2.7.8.8
   L-Serine + CDP-1,2-ditetradec-7-enoylglycerol -> CMP + 2 H+ + phosphatidylserine ditetradec-7-enoyl  (cytosol)
   Genes: pssA [AMICO_RS01235]

37. Phosphatidylserine decarboxylase (n-C14:1), EC 4.1.1.65
   2 H+ + phosphatidylserine ditetradec-7-enoyl <-> CO2 + phosphatidylethanolamine ditetradec-7-enoyl  (cytosol)
   Genes: AMICO_RS01230

38. glycerol-3-phosphate acyltransferase (C16:1), EC 2.3.1.15
   2 H+ + Glycerol-3-phosphate + Hexadecenoyl-ACP -> ACP + 1-hexadec-9-enoyl-sn-glycerol 3-phosphate  (cytosol)
   Genes: plsX [AMICO_RS05455] and plsY [AMICO_RS02805]

39. 1-hexadec-7-enoyl-sn-glycerol 3-phosphate O-acyltransferase (n-C16:1), EC 2.3.1.51
   H+ + Hexadecenoyl-ACP + 1-hexadec-9-enoyl-sn-glycerol 3-phosphate -> ACP + 1,2-dihexadec-9-enoyl-sn-glycerol 3-phosphate  (cytosol)
   Genes: AMICO_RS05565

40. CDP-diacylglycerol synthetase (n-C16:1), EC 2.7.7.41
   CTP + 1,2-dihexadec-9-enoyl-sn-glycerol 3-phosphate <-> PPi + H+ + CDP-1,2-dihexadec-9-enoylglycerol  (cytosol)
   Genes: AMICO_RS04460

41. Phosphatidylserine syntase (n-C16:1), EC 2.7.8.8
   L-Serine + CDP-1,2-dihexadec-9-enoylglycerol -> CMP + 2 H+ + phosphatidylserine dihexadec-9-enoyl  (cytosol)
   Genes: pssA [AMICO_RS01235]

42. Phosphatidylserine decarboxylase (n-C16:1), EC 4.1.1.65
   2 H+ + phosphatidylserine dihexadec-9-enoyl <-> CO2 + phosphatidylethanolamine dihexadec-9enoyl  (cytosol)
   Genes: AMICO_RS01230

43. Phosphatidylglycerol synthase (n-C16:1), EC 2.7.8.5
   Glycerol-3-phosphate + CDP-1,2-dihexadec-9-enoylglycerol <-> CMP + Phosphatidylglycerophosphate dihexadec-9-enoyl  (cytosol)
   Genes: pgsA [AMICO_RS07280]

44. phosphatidylglycerol phosphate phosphatase (n-C16:1), EC 3.1.3.27
   H2O + Phosphatidylglycerophosphate dihexadec-9-enoyl -> Phosphate + H+ + Phosphatidylglycerol dihexadec-9-enoyl  (cytosol)
   Genes: AMICO_RS01970

45. glycerol-3-phosphate acyltransferase (C16:0), EC 2.3.1.15
   2 H+ + Glycerol-3-phosphate + Palmitoyl-ACP -> ACP + 1-hexadecanoyl-sn-glycerol 3-phosphate  (cytosol)
   Genes: plsX [AMICO_RS05455] and plsY [AMICO_RS02805]

46. 1-hexadecanoyl-sn-glycerol 3-phosphate O-acyltransferase (n-C16:0), EC 2.3.1.51
   H+ + Palmitoyl-ACP + 1-hexadecanoyl-sn-glycerol 3-phosphate -> ACP + 1,2-dihexadecanoyl-sn-glycerol 3-phosphate  (cytosol)
   Genes: AMICO_RS05565

47. CDP-diacylglycerol synthetase (n-C16:0), EC 2.7.7.41
   CTP + 1,2-dihexadecanoyl-sn-glycerol 3-phosphate <-> PPi + H+ + CDP-1,2-dihexadecanoylglycerol  (cytosol)
   Genes: AMICO_RS04460

48. Phosphatidylglycerol synthase (n-C16:0), EC 2.7.8.5
   Glycerol-3-phosphate + CDP-1,2-dihexadecanoylglycerol <-> CMP + Phosphatidylglycerophosphate dihexadecanoyl  (cytosol)
   Genes: pgsA [AMICO_RS07280]

49. phosphatidylglycerol phosphate phosphatase (n-C16:0), EC 3.1.3.27
   H2O + Phosphatidylglycerophosphate dihexadecanoyl -> Phosphate + H+ + Phosphatidylglycerol dihexadecanoyl  (cytosol)
   Genes: AMICO_RS01970

50. Phosphatidylserine syntase (n-C16:0), EC 2.7.8.8
   L-Serine + CDP-1,2-dihexadecanoylglycerol -> CMP + 2 H+ + phosphatidylserine dihexadecanoyl  (cytosol)
   Genes: pssA [AMICO_RS01235]

51. Phosphatidylserine decarboxylase (n-C16:0), EC 4.1.1.65
   2 H+ + phosphatidylserine dihexadecanoyl <-> CO2 + phosphatidylethanolamine dihexadecanoyl  (cytosol)
   Genes: AMICO_RS01230

Subsystem: Glycerophospholipid metabolism